One subsystem of KBase model GCF_000759475.1, a genome-scale metabolic model of Pantoea rwandensis: 13 reactions and 33 genes.
The model file names no subsystems; reactions are grouped by the subsystem or pathway that their identifiers have in BiGG, VMH, KEGG or MetaCyc, so a group may be only a fragment of its pathway.

- 2 H+ [cytosol] + H2 [cytosol] + Ubiquinone-8 [cytosol] => 2 H+ [extracellular space] + Ubiquinol-8 [cytosol]. hydrogenase (ubiquinone-8: 2 protons) (EC 1.18.99.1), encoded by LH22_RS12520 and LH22_RS05890 and LH22_RS16120.
- FADH2 + Ubiquinone-8 => FAD + H+ + Ubiquinol-8 in the cytosol. succinate dehyrdogenase, encoded by (LH22_RS16150 and LH22_RS16145) or LH22_RS16160 or LH22_RS16155.
- NADH + H+ + 2-Demethylmenaquinone 8 => NAD + 2-Demethylmenaquinol 8 in the cytosol. quinone reductase (EC 1.6.5.2, 1.6.5.3), encoded by LH22_RS14260.
- H2O [cytosol] + D-Glucose [cytosol] + Ubiquinone-8 [extracellular space] => H+ [cytosol] + GLCN [cytosol] + Ubiquinol-8 [extracellular space]. Glucose dehydrogenase (ubiquinone-8 as acceptor), encoded by LH22_RS15380 or (LH22_RS00375 and LH22_RS12745).
- NADH [cytosol] + NADP [cytosol] + 2 H+ [extracellular space] <=> NAD [cytosol] + NADPH [cytosol] + 2 H+ [cytosol]. NAD(P) transhydrogenase (EC 1.6.1.1), encoded by (LH22_RS12050 and LH22_RS12055) or LH22_RS02995.
- L-Lactate + Ubiquinone-8 => Pyruvate + Ubiquinol-8 in the cytosol. lactate oxidation (EC 1.1.2.3), encoded by LH22_RS01965 and LH22_RS17445.
- Formate [cytosol] + 3 H+ [cytosol] + Ubiquinone-8 [cytosol] => CO2 [cytosol] + 2 H+ [extracellular space] + Ubiquinol-8 [cytosol]. formate dehydrogenase (quinone-8: 2 protons) (EC 1.2.2.1), encoded by LH22_RS01895 and LH22_RS01900 and LH22_RS01890 and LH22_RS01885.
- 2 H+ [cytosol] + Nitrate [cytosol] + Ubiquinol-8 [cytosol] => H2O [cytosol] + 2 H+ [extracellular space] + Nitrite [cytosol] + Ubiquinone-8 [cytosol]. Nitrate reductase (Ubiquinol-8) (EC 1.7.99.4), encoded by LH22_RS10795 or LH22_RS08030 or (LH22_RS08040 and LH22_RS08035).
- 2 H+ [cytosol] + Nitrate [cytosol] + Menaquinol 8 [cytosol] <=> H2O [cytosol] + 2 H+ [extracellular space] + Nitrite [cytosol] + Menaquinone 8 [cytosol]. Nitrate reductase (Menaquinol-8), encoded by (LH22_RS03840 and LH22_RS10790) or LH22_RS10795 or LH22_RS08030.
- NADH + H+ + Menaquinone 8 => NAD + Menaquinol 8 in the cytosol. NADH dehydrogenase (menaquinone-8 & 0 protons) (EC 1.6.5.3), encoded by LH22_RS14260.
- 0.5 O2 [cytosol] + 2 H+ [cytosol] + Menaquinol 8 [cytosol] => H2O [cytosol] + 2 H+ [extracellular space] + Menaquinone 8 [cytosol]. cytochrome oxidase bd (menaquinol-8: 2 protons), encoded by LH22_RS17080 or (LH22_RS12520 and LH22_RS16120 and LH22_RS05890) or LH22_RS17090 or (LH22_RS05895 and LH22_RS16115) or LH22_RS16160 or LH22_RS17095 or LH22_RS17085.
- Glycerol-3-phosphate + Menaquinone 8 => Glycerone-phosphate + Menaquinol 8 in the cytosol. glycerol-3-phosphate dehydrogenase (menaquinone-8) (EC 1.1.99.5), encoded by LH22_RS03655.
- L-Lactate + Menaquinone 8 => Pyruvate + Menaquinol 8 in the cytosol. L-Lactate dehydrogenase (menaquinone) (EC 1.1.2.3), encoded by LH22_RS01965 and LH22_RS17445.

Genes: LH22_RS12520, LH22_RS05890, LH22_RS16120, LH22_RS16150, LH22_RS16145, LH22_RS16160, LH22_RS16155, LH22_RS14260, LH22_RS15380, LH22_RS00375, LH22_RS12745, LH22_RS12050, LH22_RS12055, LH22_RS02995, LH22_RS01965, LH22_RS17445, LH22_RS01895, LH22_RS01900, LH22_RS01890, LH22_RS01885, LH22_RS03655, LH22_RS03840, LH22_RS10790, LH22_RS10795, LH22_RS08030, LH22_RS08040, LH22_RS08035, LH22_RS17080, LH22_RS17090, LH22_RS05895, LH22_RS16115, LH22_RS17095, LH22_RS17085

Subsystem: Oxidative Phosphorylation